Organism: Homo sapiens
Category: Metabolite Pathway / Metabolic

## Description
A triglyceride (TG, triacylglycerol, TAG, or triacylglyceride) is an ester derived from glycerol and three fatty acids. Triglycerides are the main constituents of body fat in humans and other animals, as well as vegetable fat. They are also present in the blood to enable the bidirectional transference of adipose fat and blood glucose from the liver, and are a major component of human skin oils. (Wikipedia) De novo biosynthesis of triglycerides is also known as the phosphatidic acid pathway, and it is mainly associated with the liver and adipose tissue. All membrane-localized enzymes are coloured dark green in the image. First, dihydroxyacetone phosphate (or glycerone phosphate) from glycolysis is used by the cytosolic enzyme glycerol-3-phosphate dehydrogenase [NAD(+)] to synthesize sn-glycerol 3-phosphate. Second, the mitochondrial outer membrane enzyme glycerol-3-phosphate acyltransferase esterifies an acyl-group to the sn-1 position of sn-glycerol 3-phosphate to form 1-acyl-sn-glycerol 3-phosphate (lysophosphatidic acid or LPA). The next three steps are localized to the endoplasmic reticulum membrane. The enzyme 1-acyl-sn-glycerol-3-phosphate acyltransferase converts LPA into phosphatidic acid (1,2-diacyl-sn-glycerol 3-phosphate) by esterifying an acyl-group to the sn-2 position of the glycerol backbone. Next, magnesium-dependent phosphatidate phosphatase catalyzes the conversion of phosphatidic acid into diacylglycerol. Last, the enzyme diacylglycerol O-acyltransferase synthesizes triacylglycerol from diacylglycerol and a fatty acyl-CoA.

## Reactions
1. NADH + Dihydroxyacetone phosphate + Hydrogen Ion => NAD + Glycerol 3-phosphate; enzyme: Glycerol-3-phosphate dehydrogenase [NAD(+)], cytoplasmic (GPD1)
2. Gondoyl-CoA + Glycerol 3-phosphate => Coenzyme A + LPA(20:1(11Z)/0:0); enzyme: Glycerol-3-phosphate acyltransferase 1, mitochondrial (GPAM)
3. LPA(20:1(11Z)/0:0) + Stearidonoyl-CoA => Coenzyme A + PA(20:1(11Z)/18:4(6Z,9Z,12Z,15Z)); enzyme: 1-acyl-sn-glycerol-3-phosphate acyltransferase alpha (AGPAT1)
4. Water + PA(20:1(11Z)/18:4(6Z,9Z,12Z,15Z)) => DG(20:1(11Z)/18:4(6Z,9Z,12Z,15Z)/0:0) + Phosphate; enzyme: Phosphatidate phosphatase LPIN1 (LPIN1)
5. Eicosapentaenoyl-CoA + DG(20:1(11Z)/18:4(6Z,9Z,12Z,15Z)/0:0) => Coenzyme A + TG(20:1(11Z)/18:4(6Z,9Z,12Z,15Z)/20:5(5Z,8Z,11Z,14Z,17Z)); enzyme: Diacylglycerol O-acyltransferase 1 (DGAT1)

## Linked pathways
Glycolysis via Dihydroxyacetone phosphate

## Proteins
Glycerol-3-phosphate acyltransferase 1, mitochondrial (GPAM, Q9HCL2); Glycerol-3-phosphate dehydrogenase [NAD(+)], cytoplasmic (GPD1, P21695); 1-acyl-sn-glycerol-3-phosphate acyltransferase alpha (AGPAT1, Q99943); Diacylglycerol O-acyltransferase 1 (DGAT1, O75907); Phosphatidate phosphatase LPIN1 (LPIN1, Q14693)

## Metabolites
Coenzyme A; DG(20:1(11Z)/18:4(6Z,9Z,12Z,15Z)/0:0); Dihydroxyacetone phosphate; Eicosapentaenoyl-CoA; Glycerol 3-phosphate; Gondoyl-CoA; Hydrogen Ion; LPA(20:1(11Z)/0:0); NAD; NADH; PA(20:1(11Z)/18:4(6Z,9Z,12Z,15Z)); Phosphate; Stearidonoyl-CoA; TG(20:1(11Z)/18:4(6Z,9Z,12Z,15Z)/20:5(5Z,8Z,11Z,14Z,17Z)); Water

## References
PMID 18238778, PMID 21873652, PMID 16214399, PMID 8944226, PMID 24549054, PMID 7772607, PMID 14702039, PMID 17974005

Pathway: De Novo Triacylglycerol Biosynthesis TG(20:1(11Z)/18:4(6Z,9Z,12Z,15Z)/20:5(5Z,8Z,11Z,14Z,17Z)) (SMP0022927, PW023802)